One subsystem of Lactobacillus plantarum strain K35 (Tjmoutinho/Lactobacillus), a genome-scale metabolic model of Lactiplantibacillus plantarum: 11 reactions and 7 genes.
The model file names no subsystems; reactions are grouped by the subsystem or pathway that their identifiers have in BiGG, VMH, KEGG or MetaCyc, so a group may be only a fragment of its pathway.

1. ATP:pantothenate 4'-phosphotransferase, EC 2.7.1.33
   ATP + PAN <-> ADP + H+ + 4-phosphopantothenate  (cytosol)
   Genes: 1590_._326_._peg_._780 or 1590_._326_._peg_._780

2. (R)-4'-Phosphopantothenate:L-cysteine ligase, EC 6.3.2.5
   CTP + L-Cysteine + 4-phosphopantothenate -> PPi + CMP + 2 H+ + (R)-4'-Phosphopantothenoyl-L-cysteine  (cytosol)
   Genes: 1590_._326_._peg_._206

3. ATP:pantothenate 4'-phosphotransferase, EC 2.7.1.33
   ATP + N-Pantothenoylcysteine <-> ADP + H+ + (R)-4'-Phosphopantothenoyl-L-cysteine  (cytosol)
   Genes: 1590_._326_._peg_._780

4. N-[(R)-4'-Phosphopantothenoyl]-L-cysteine carboxy-lyase, EC 4.1.1.36
   H+ + (R)-4'-Phosphopantothenoyl-L-cysteine -> CO2 + Phosphopantetheine  (cytosol)
   Genes: 1590_._326_._peg_._206 and 1590_._326_._peg_._206

5. ATP:pantetheine-4'-phosphate adenylyltransferase, EC 2.7.7.3
   ATP + Phosphopantetheine <-> PPi + Dephospho-CoA  (cytosol)
   Genes: 1590_._326_._peg_._3442

6. ATP:dephospho-CoA 3'-phosphotransferase, EC 2.7.1.24
   ATP + Dephospho-CoA -> ADP + CoA + H+  (cytosol)
   Genes: 1590_._326_._peg_._115

7. ATP:pantothenate 4'-phosphotransferase, EC 2.7.1.33, 2.7.1.34
   ATP + Pantetheine <-> ADP + H+ + Phosphopantetheine  (cytosol)
   Genes: 1590_._326_._peg_._780

8. (R)-4'-Phosphopantothenate:L-cysteine ligase, EC 6.3.2.5, 6.3.2.51
   ATP + L-Cysteine + 4-phosphopantothenate -> PPi + AMP + 2 H+ + (R)-4'-Phosphopantothenoyl-L-cysteine  (cytosol)
   Genes: 1590_._326_._peg_._206

9. (R)-Pantoate:NADP+ 2-oxidoreductase, EC 1.1.1.169
   NADP + Pantoate <-> NADPH + H+ + 2-Dehydropantoate  (cytosol)
   Genes: (1590_._326_._peg_._1127 or 1590_._326_._peg_._1406) or (1590_._326_._peg_._1127 or 1590_._326_._peg_._1406)

10. 5,10-Methylenetetrahydrofolate:3-methyl-2-oxobutanoate hydroxymethyltransferase, EC 2.1.2.11
   H2O + 3-Methyl-2-oxobutanoate + 5-10-Methylenetetrahydrofolate <-> Tetrahydrofolate + 2-Dehydropantoate  (cytosol)
   Genes: 1590_._326_._peg_._1065

11. CoA:apo-[acyl-carrier-protein] pantetheinephosphotransferase, EC 2.7.8.-, 2.7.8.7
   CoA + apo-ACP -> Adenosine 3-5-bisphosphate + ACP  (cytosol)

Subsystem: Pantothenate and CoA biosynthesis